A KEGG organism pathway
Organism: Bradyrhizobium genosp. P (Prokaryotes > Bacteria > Alphaproteobacteria > Bradyrhizobium) (part 2 of 10)
Derived from the reference map by orthology, which does not show that the pathway is active here.

[Reaction sequence 5]
8) 6-(Hydroxymethyl)-7,8-dihydropterin <=> 6-Hydroxymethyl-7,8-dihydropterin diphosphate. ATP + 6-(Hydroxymethyl)-7,8-dihydropterin <=> AMP + 6-Hydroxymethyl-7,8-dihydropterin diphosphate (R03503, EC 2.7.6.3). Catalysed by 2-amino-4-hydroxy-6-hydroxymethyldihydropteridine diphosphokinase: folK (ACP2YO_31250).
9) From the product of step 7: 6-(Hydroxymethyl)-7,8-dihydropterin <=> Dihydropteroate. 6-(Hydroxymethyl)-7,8-dihydropterin + 4-Aminobenzoate <=> Dihydropteroate + H2O (R03066, EC 2.5.1.15). Catalysed by dihydropteroate synthase: folP (ACP2YO_31240).
10) From the product of step 8: 6-Hydroxymethyl-7,8-dihydropterin diphosphate <=> Dihydropteroate. 6-Hydroxymethyl-7,8-dihydropterin diphosphate + 4-Aminobenzoate <=> Diphosphate + Dihydropteroate (R03067, EC 2.5.1.15). Catalysed by dihydropteroate synthase: folP.
11) Dihydropteroate <=> Dihydrofolate. ATP + Dihydropteroate + L-Glutamate <=> ADP + Orthophosphate + Dihydrofolate (R02237, EC 6.3.2.12, 6.3.2.17). Catalysed by dihydrofolate synthase / folylpolyglutamate synthase: ACP2YO_00480.
12) Dihydrofolate <=> Tetrahydrofolate. Tetrahydrofolate + NAD+ <=> Dihydrofolate + NADH + H+ (R00936, EC 1.5.1.3). Catalysed by dihydrofolate reductase: ACP2YO_37715. Alternatively: Tetrahydrofolate + NADP+ <=> Dihydrofolate + NADPH + H+ (R00939, EC 1.5.1.3). Catalysed by dihydrofolate reductase: ACP2YO_37715.

[Reaction sequence 6]
1) beta-D-Glucose 6-phosphate <=> D-Glucono-1,5-lactone 6-phosphate. beta-D-Glucose 6-phosphate + NADP+ <=> D-Glucono-1,5-lactone 6-phosphate + NADPH + H+ (R02736, EC 1.1.1.363, 1.1.1.49). Catalysed by glucose-6-phosphate 1-dehydrogenase: zwf (ACP2YO_38865). Alternatively: beta-D-Glucose 6-phosphate + NAD+ <=> D-Glucono-1,5-lactone 6-phosphate + NADH + H+ (R10907, EC 1.1.1.363). Catalysed by glucose-6-phosphate 1-dehydrogenase: zwf.
2) D-Glucono-1,5-lactone 6-phosphate <=> 6-Phospho-D-gluconate. D-Glucono-1,5-lactone 6-phosphate + H2O <=> 6-Phospho-D-gluconate (R02035, EC 3.1.1.31). Catalysed by 6-phosphogluconolactonase: pgl (ACP2YO_38870).
3) 6-Phospho-D-gluconate <=> D-Ribulose 5-phosphate. 6-Phospho-D-gluconate + NADP+ <=> D-Ribulose 5-phosphate + CO2 + NADPH + H+ (R01528, EC 1.1.1.44). Catalysed by 6-phosphogluconate dehydrogenase: gnd (ACP2YO_38860). Alternatively: 6-Phospho-D-gluconate + NAD+ <=> D-Ribulose 5-phosphate + CO2 + NADH + H+ (R10221, EC 1.1.1.343). Catalysed by 6-phosphogluconate dehydrogenase: gnd.
4) D-Ribulose 5-phosphate <=> D-Xylulose 5-phosphate. Reaction R01529 (rpe), as in step 13 of reaction sequence 3.
5) From the product of step 3: D-Ribulose 5-phosphate <=> D-Ribose 5-phosphate. Reaction R01056 (rpiA), as in step 12 of reaction sequence 3.
6) D-Ribose 5-phosphate + D-Xylulose 5-phosphate <=> Sedoheptulose 7-phosphate + D-Glyceraldehyde 3-phosphate. Reaction R01641 (tkt), as in step 11 of reaction sequence 3.
7) Sedoheptulose 7-phosphate + D-Glyceraldehyde 3-phosphate <=> D-Erythrose 4-phosphate + D-Fructose 6-phosphate. Reaction R08575 (ACP2YO_20545, ACP2YO_38855), as in step 9 of reaction sequence 3.
8) D-Erythrose 4-phosphate + D-Xylulose 5-phosphate <=> D-Fructose 6-phosphate + D-Glyceraldehyde 3-phosphate. Reaction R01067 (tkt), as in step 7 of reaction sequence 3.
9) D-Fructose 6-phosphate <=> alpha-D-Glucose 6-phosphate. alpha-D-Glucose 6-phosphate <=> D-Fructose 6-phosphate (R13199, EC 5.3.1.9). Catalysed by transaldolase / glucose-6-phosphate isomerase: ACP2YO_38855.
10) alpha-D-Glucose 6-phosphate <=> beta-D-Glucose 6-phosphate (R02739, EC 5.3.1.9). Catalysed by transaldolase / glucose-6-phosphate isomerase: ACP2YO_38855.

[Reaction sequence 7]
1) Pyruvate <=> (S)-2-Acetolactate. (S)-2-Acetolactate + CO2 <=> 2 Pyruvate (R00226, EC 2.2.1.6). Catalysed by acetolactate synthase I/II/III large subunit: ACP2YO_05245, ACP2YO_07730, ACP2YO_13585, ACP2YO_28175, ACP2YO_31660, ACP2YO_37665, ACP2YO_39095, ACP2YO_39430, ACP2YO_41370; acetolactate synthase I/III small subunit: ilvN (ACP2YO_37655).
2) (S)-2-Acetolactate <=> 3-Hydroxy-3-methyl-2-oxobutanoic acid (R05071, EC 1.1.1.86). Catalysed by ketol-acid reductoisomerase: ilvC (ACP2YO_28760), ilvC (ACP2YO_37635).
3) 3-Hydroxy-3-methyl-2-oxobutanoic acid => (R)-2,3-Dihydroxy-3-methylbutanoate. (R)-2,3-Dihydroxy-3-methylbutanoate + NADP+ <=> 3-Hydroxy-3-methyl-2-oxobutanoic acid + NADPH + H+ (R04440, EC 1.1.1.86). Catalysed by ketol-acid reductoisomerase: ilvC.
  Alternative to steps 2-3: (S)-2-Acetolactate => (R)-2,3-Dihydroxy-3-methylbutanoate. (R)-2,3-Dihydroxy-3-methylbutanoate + NADP+ <=> (S)-2-Acetolactate + NADPH + H+ (R04439, EC 1.1.1.86). Catalysed by ketol-acid reductoisomerase: ilvC.
4) (R)-2,3-Dihydroxy-3-methylbutanoate <=> 3-Methyl-2-oxobutanoic acid. (R)-2,3-Dihydroxy-3-methylbutanoate <=> 3-Methyl-2-oxobutanoic acid + H2O (R04441, EC 4.2.1.9). Catalysed by dihydroxy-acid dehydratase: ilvD (ACP2YO_23600), ilvD (ACP2YO_30270).
5) 3-Methyl-2-oxobutanoic acid <=> L-Valine. L-Valine + 2-Oxoglutarate <=> 3-Methyl-2-oxobutanoic acid + L-Glutamate (R01214, EC 2.6.1.42). Catalysed by branched-chain amino acid aminotransferase: ACP2YO_05650, ACP2YO_40345.
6) New starting compound: 2-Oxobutanoate <=> (S)-2-Aceto-2-hydroxybutanoate. Pyruvate + 2-Oxobutanoate <=> (S)-2-Aceto-2-hydroxybutanoate + CO2 (R08648, EC 2.2.1.6). Catalysed by acetolactate synthase I/II/III large subunit: ACP2YO_05245, ACP2YO_07730, ACP2YO_13585, ACP2YO_28175, ACP2YO_31660, ACP2YO_37665, ACP2YO_39095, ACP2YO_39430, ACP2YO_41370; acetolactate synthase I/III small subunit: ilvN.
7) (S)-2-Aceto-2-hydroxybutanoate <=> (R)-3-Hydroxy-3-methyl-2-oxopentanoate (R05069, EC 1.1.1.86). Catalysed by ketol-acid reductoisomerase: ilvC.
8) (R)-3-Hydroxy-3-methyl-2-oxopentanoate => (R)-2,3-Dihydroxy-3-methylpentanoate. (R)-2,3-Dihydroxy-3-methylpentanoate + NADP+ <=> (R)-3-Hydroxy-3-methyl-2-oxopentanoate + NADPH + H+ (R05068, EC 1.1.1.86). Catalysed by ketol-acid reductoisomerase: ilvC.
9) (R)-2,3-Dihydroxy-3-methylpentanoate <=> (S)-3-Methyl-2-oxopentanoic acid. (R)-2,3-Dihydroxy-3-methylpentanoate <=> (S)-3-Methyl-2-oxopentanoic acid + H2O (R05070, EC 4.2.1.9). Catalysed by dihydroxy-acid dehydratase: ilvD.
10) (S)-3-Methyl-2-oxopentanoic acid <=> L-Isoleucine. L-Isoleucine + 2-Oxoglutarate <=> (S)-3-Methyl-2-oxopentanoic acid + L-Glutamate (R02199, EC 2.6.1.42). Catalysed by branched-chain amino acid aminotransferase: ACP2YO_05650, ACP2YO_40345.

[Reaction sequence 8]
1) 5-Phospho-alpha-D-ribose 1-diphosphate + L-Glutamine <=> 5-Phosphoribosylamine. 5-Phosphoribosylamine + Diphosphate + L-Glutamate <=> L-Glutamine + 5-Phospho-alpha-D-ribose 1-diphosphate + H2O (R01072, EC 2.4.2.14). Catalysed by amidophosphoribosyltransferase: purF (ACP2YO_27080).
2) 5-Phosphoribosylamine <=> 5'-Phosphoribosylglycinamide. ATP + 5-Phosphoribosylamine + Glycine <=> ADP + Orthophosphate + 5'-Phosphoribosylglycinamide (R04144, EC 6.3.4.13). Catalysed by phosphoribosylamine---glycine ligase: purD (ACP2YO_40540).
3) 5'-Phosphoribosylglycinamide <=> 5'-Phosphoribosyl-N-formylglycinamide. 10-Formyltetrahydrofolate + 5'-Phosphoribosylglycinamide <=> Tetrahydrofolate + 5'-Phosphoribosyl-N-formylglycinamide (R04325, EC 2.1.2.2). Catalysed by phosphoribosylglycinamide formyltransferase 1: purN (ACP2YO_26825).
4) 5'-Phosphoribosyl-N-formylglycinamide <=> 2-(Formamido)-N1-(5'-phosphoribosyl)acetamidine. ATP + 5'-Phosphoribosyl-N-formylglycinamide + L-Glutamine + H2O <=> ADP + Orthophosphate + 2-(Formamido)-N1-(5'-phosphoribosyl)acetamidine + L-Glutamate (R04463, EC 6.3.5.3). Catalysed by phosphoribosylformylglycinamidine synthase subunit PurS: purS (ACP2YO_17325); phosphoribosylformylglycinamidine synthase subunit PurQ / glutaminase: purQ (ACP2YO_17335); phosphoribosylformylglycinamidine synthase subunit PurL: purL (ACP2YO_17355).
5) 2-(Formamido)-N1-(5'-phosphoribosyl)acetamidine <=> Aminoimidazole ribotide. ATP + 2-(Formamido)-N1-(5'-phosphoribosyl)acetamidine <=> ADP + Orthophosphate + Aminoimidazole ribotide (R04208, EC 6.3.3.1). Catalysed by phosphoribosylformylglycinamidine cyclo-ligase: purM (ACP2YO_26830).
6) Aminoimidazole ribotide <=> 5-Carboxyamino-1-(5-phospho-D-ribosyl)imidazole. ATP + Aminoimidazole ribotide + HCO3- <=> ADP + Orthophosphate + 5-Carboxyamino-1-(5-phospho-D-ribosyl)imidazole (R07404, EC 6.3.4.18). Catalysed by 5-(carboxyamino)imidazole ribonucleotide synthase: ACP2YO_06180.
7) 5-Carboxyamino-1-(5-phospho-D-ribosyl)imidazole <=> 1-(5-Phospho-D-ribosyl)-5-amino-4-imidazolecarboxylate (R07405, EC 5.4.99.18). Catalysed by 5-(carboxyamino)imidazole ribonucleotide mutase: purE (ACP2YO_06185).
8) 1-(5-Phospho-D-ribosyl)-5-amino-4-imidazolecarboxylate <=> 1-(5'-Phosphoribosyl)-5-amino-4-(N-succinocarboxamide)-imidazole. ATP + 1-(5-Phospho-D-ribosyl)-5-amino-4-imidazolecarboxylate + L-Aspartate <=> ADP + Orthophosphate + 1-(5'-Phosphoribosyl)-5-amino-4-(N-succinocarboxamide)-imidazole (R04591, EC 6.3.2.6). Catalysed by phosphoribosylaminoimidazole-succinocarboxamide synthase: ACP2YO_00080, purC (ACP2YO_17320).
9) 1-(5'-Phosphoribosyl)-5-amino-4-(N-succinocarboxamide)-imidazole <=> 1-(5'-Phosphoribosyl)-5-amino-4-imidazolecarboxamide. 1-(5'-Phosphoribosyl)-5-amino-4-(N-succinocarboxamide)-imidazole <=> Fumarate + 1-(5'-Phosphoribosyl)-5-amino-4-imidazolecarboxamide (R04559, EC 4.3.2.2). Catalysed by adenylosuccinate lyase: purB (ACP2YO_17470).
10) 1-(5'-Phosphoribosyl)-5-amino-4-imidazolecarboxamide <=> 1-(5'-Phosphoribosyl)-5-formamido-4-imidazolecarboxamide. 10-Formyltetrahydrofolate + 1-(5'-Phosphoribosyl)-5-amino-4-imidazolecarboxamide <=> Tetrahydrofolate + 1-(5'-Phosphoribosyl)-5-formamido-4-imidazolecarboxamide (R04560, EC 2.1.2.3). Catalysed by phosphoribosylaminoimidazolecarboxamide formyltransferase / IMP cyclohydrolase: purH (ACP2YO_01450).
11) 1-(5'-Phosphoribosyl)-5-formamido-4-imidazolecarboxamide <=> IMP. IMP + H2O <=> 1-(5'-Phosphoribosyl)-5-formamido-4-imidazolecarboxamide (R01127, EC 3.5.4.10). Catalysed by phosphoribosylaminoimidazolecarboxamide formyltransferase / IMP cyclohydrolase: purH.

[Reaction sequence 9]
1) Uroporphyrinogen III <=> Precorrin 2. 2 S-Adenosyl-L-methionine + Uroporphyrinogen III <=> 2 S-Adenosyl-L-homocysteine + Precorrin 2 (R03194, EC 2.1.1.107). Catalysed by uroporphyrin-III C-methyltransferase / precorrin-2 dehydrogenase / sirohydrochlorin ferrochelatase: cysG (ACP2YO_05320); uroporphyrin-III C-methyltransferase: cobA (ACP2YO_03890), cobA (ACP2YO_42505).
2) Precorrin 2 <=> Precorrin 3A. S-Adenosyl-L-methionine + Precorrin 2 <=> S-Adenosyl-L-homocysteine + Precorrin 3A + H+ (R03948, EC 2.1.1.130). Catalysed by precorrin-2/cobalt-factor-2 C20-methyltransferase: ACP2YO_03855, ACP2YO_42535.
3) Precorrin 3A <=> Precorrin 3B. Precorrin 3A + Oxygen + NADH + H+ <=> Precorrin 3B + NAD+ + H2O (R05217, EC 1.14.13.83). Catalysed by precorrin-3B synthase: cobG (ACP2YO_03845), cobG (ACP2YO_42545).
4) Precorrin 3B <=> Precorrin 4. S-Adenosyl-L-methionine + Precorrin 3B <=> S-Adenosyl-L-homocysteine + Precorrin 4 (R05180, EC 2.1.1.131). Catalysed by precorrin-3B C17-methyltransferase / cobalt-factor III methyltransferase: cobJ (ACP2YO_03860), cobJ (ACP2YO_42530).
5) Precorrin 4 <=> Precorrin 5. S-Adenosyl-L-methionine + Precorrin 4 <=> S-Adenosyl-L-homocysteine + Precorrin 5 (R05181, EC 2.1.1.133). Catalysed by precorrin-4/cobalt-precorrin-4 C11-methyltransferase: cobM (ACP2YO_03880), cobM (ACP2YO_42515).
6) Precorrin 5 <=> Precorrin 6X. Precorrin 6X + Acetate + S-Adenosyl-L-homocysteine <=> Precorrin 5 + S-Adenosyl-L-methionine + H2O (R05219, EC 2.1.1.152). Catalysed by precorrin-6A synthase: cobF (ACP2YO_03895), cobF (ACP2YO_42500).
7) Precorrin 6X <=> Precorrin 6Y. Precorrin 6Y + NADP+ <=> Precorrin 6X + NADPH + H+ (R05150, EC 1.3.1.54). Catalysed by precorrin-6A/cobalt-precorrin-6A reductase: ACP2YO_03865, ACP2YO_42525.
8) Precorrin 6Y <=> Precorrin 8X. 2 S-Adenosyl-L-methionine + Precorrin 6Y <=> 2 S-Adenosyl-L-homocysteine + Precorrin 8X + CO2 (R05149, EC 2.1.1.132). Catalysed by precorrin-6B C5,15-methyltransferase / cobalt-precorrin-6B C5,C15-methyltransferase: cbiE (ACP2YO_03870), cbiE (ACP2YO_42520).
9) Precorrin 8X <=> Hydrogenobyrinate (R05177, EC 5.4.99.61). Catalysed by precorrin-8X/cobalt-precorrin-8 methylmutase: ACP2YO_03850, ACP2YO_42540.
10) Hydrogenobyrinate <=> Hydrogenobyrinate a,c diamide. Hydrogenobyrinate + 2 L-Glutamine + 2 ATP + 2 H2O <=> Hydrogenobyrinate a,c diamide + 2 Orthophosphate + 2 L-Glutamate + 2 ADP (R05224, EC 6.3.5.9). Catalysed by cobyrinic acid a,c-diamide synthase: ACP2YO_03885, ACP2YO_42510.
11) Hydrogenobyrinate a,c diamide <=> Cob(II)yrinate a,c diamide. Hydrogenobyrinate a,c diamide + Cobalt ion + ATP + H2O <=> Cob(II)yrinate a,c diamide + Orthophosphate + ADP + H+ (R05227, EC 6.6.1.2). Catalysed by cobaltochelatase CobN: cobN (ACP2YO_03840), cobN (ACP2YO_42550); cobaltochelatase CobS: cobS (ACP2YO_46905); cobaltochelatase CobT: cobT (ACP2YO_46895).

[Reaction sequence 10]
1) 5-Phospho-alpha-D-ribose 1-diphosphate <=> 1-(5-Phospho-D-ribosyl)-ATP. 1-(5-Phospho-D-ribosyl)-ATP + Diphosphate <=> ATP + 5-Phospho-alpha-D-ribose 1-diphosphate (R01071, EC 2.4.2.17). Catalysed by ATP phosphoribosyltransferase: hisG (ACP2YO_40640); ATP phosphoribosyltransferase regulatory subunit: ACP2YO_40635.
2) 1-(5-Phospho-D-ribosyl)-ATP <=> Phosphoribosyl-AMP. 1-(5-Phospho-D-ribosyl)-ATP + H2O <=> Phosphoribosyl-AMP + Diphosphate (R04035, EC 3.6.1.31). Catalysed by phosphoribosyl-ATP pyrophosphohydrolase: ACP2YO_01070, hisE (ACP2YO_05900).
3) Phosphoribosyl-AMP <=> 5-(5-Phospho-D-ribosylaminoformimino)-1-(5-phosphoribosyl)-imidazole-4-carboxamide. Phosphoribosyl-AMP + H2O <=> 5-(5-Phospho-D-ribosylaminoformimino)-1-(5-phosphoribosyl)-imidazole-4-carboxamide (R04037, EC 3.5.4.19). Catalysed by phosphoribosyl-AMP cyclohydrolase: hisI (ACP2YO_18415).
4) 5-(5-Phospho-D-ribosylaminoformimino)-1-(5-phosphoribosyl)-imidazole-4-carboxamide <=> N-(5'-Phospho-D-1'-ribulosylformimino)-5-amino-1-(5''-phospho-D-ribosyl)-4-imidazolecarboxamide (R04640, EC 5.3.1.16). Catalysed by phosphoribosylformimino-5-aminoimidazole carboxamide ribotide isomerase: hisA (ACP2YO_01080).
5) N-(5'-Phospho-D-1'-ribulosylformimino)-5-amino-1-(5''-phospho-D-ribosyl)-4-imidazolecarboxamide <=> D-erythro-1-(Imidazol-4-yl)glycerol 3-phosphate. N-(5'-Phospho-D-1'-ribulosylformimino)-5-amino-1-(5''-phospho-D-ribosyl)-4-imidazolecarboxamide + L-Glutamine <=> D-erythro-1-(Imidazol-4-yl)glycerol 3-phosphate + 1-(5'-Phosphoribosyl)-5-amino-4-imidazolecarboxamide + L-Glutamate (R04558, EC 4.3.2.10). Catalysed by imidazole glycerol-phosphate synthase subunit HisF: hisF (ACP2YO_01075); imidazole glycerol-phosphate synthase subunit HisH: hisH (ACP2YO_01085).
6) D-erythro-1-(Imidazol-4-yl)glycerol 3-phosphate <=> 3-(Imidazol-4-yl)-2-oxopropyl phosphate. D-erythro-1-(Imidazol-4-yl)glycerol 3-phosphate <=> 3-(Imidazol-4-yl)-2-oxopropyl phosphate + H2O (R03457, EC 4.2.1.19). Catalysed by imidazoleglycerol-phosphate dehydratase: hisB (ACP2YO_01095).
7) 3-(Imidazol-4-yl)-2-oxopropyl phosphate <=> L-Histidinol phosphate. L-Histidinol phosphate + 2-Oxoglutarate <=> 3-(Imidazol-4-yl)-2-oxopropyl phosphate + L-Glutamate (R03243, EC 2.6.1.9). Catalysed by histidinol-phosphate aminotransferase: ACP2YO_15650, hisC (ACP2YO_35405), hisC (ACP2YO_44685).
8) L-Histidinol phosphate <=> L-Histidinol. L-Histidinol phosphate + H2O <=> L-Histidinol + Orthophosphate (R03013, EC 3.1.3.15). Catalysed by histidinol-phosphatase: hisN (ACP2YO_09205).
9) L-Histidinol <=> L-Histidinal. L-Histidinol + NAD+ <=> L-Histidinal + NADH + H+ (R03012, EC 1.1.1.23). Catalysed by histidinol dehydrogenase: hisD (ACP2YO_44915).
10) L-Histidinal <=> L-Histidine. L-Histidinal + H2O + NAD+ <=> L-Histidine + NADH + H+ (R01163, EC 1.1.1.23). Catalysed by histidinol dehydrogenase: hisD.

[Reaction sequence 11]
1) L-Aspartate <=> 4-Phospho-L-aspartate. ATP + L-Aspartate <=> ADP + 4-Phospho-L-aspartate (R00480, EC 2.7.2.4). Catalysed by aspartate kinase: ACP2YO_47175.
2) 4-Phospho-L-aspartate <=> L-Aspartate 4-semialdehyde. L-Aspartate 4-semialdehyde + Orthophosphate + NADP+ <=> 4-Phospho-L-aspartate + NADPH + H+ (R02291, EC 1.2.1.11). Catalysed by aspartate-semialdehyde dehydrogenase: ACP2YO_02060, ACP2YO_23910.
3) L-Aspartate 4-semialdehyde <=> (2S,4S)-4-Hydroxy-2,3,4,5-tetrahydrodipicolinate. L-Aspartate 4-semialdehyde + Pyruvate <=> (2S,4S)-4-Hydroxy-2,3,4,5-tetrahydrodipicolinate + H2O (R10147, EC 4.3.3.7). Catalysed by 4-hydroxy-tetrahydrodipicolinate synthase: ACP2YO_19600, dapA (ACP2YO_22165), ACP2YO_29380, ACP2YO_33925, dapA (ACP2YO_38995), ACP2YO_39415, dapA (ACP2YO_40195), ACP2YO_42110.
4) (2S,4S)-4-Hydroxy-2,3,4,5-tetrahydrodipicolinate <=> 2,3,4,5-Tetrahydrodipicolinate. 2,3,4,5-Tetrahydrodipicolinate + NAD+ + H2O <=> (2S,4S)-4-Hydroxy-2,3,4,5-tetrahydrodipicolinate + NADH + H+ (R04198, EC 1.17.1.8). Catalysed by 4-hydroxy-tetrahydrodipicolinate reductase: dapB (ACP2YO_00910). Alternatively: 2,3,4,5-Tetrahydrodipicolinate + NADP+ + H2O <=> (2S,4S)-4-Hydroxy-2,3,4,5-tetrahydrodipicolinate + NADPH + H+ (R04199, EC 1.17.1.8). Catalysed by 4-hydroxy-tetrahydrodipicolinate reductase: dapB.
5) 2,3,4,5-Tetrahydrodipicolinate <=> N-Succinyl-2-L-amino-6-oxoheptanedioate. Succinyl-CoA + 2,3,4,5-Tetrahydrodipicolinate + H2O <=> CoA + N-Succinyl-2-L-amino-6-oxoheptanedioate (R04365, EC 2.3.1.117). Catalysed by 2,3,4,5-tetrahydropyridine-2,6-dicarboxylate N-succinyltransferase: dapD (ACP2YO_03575), dapD (ACP2YO_24205).
6) N-Succinyl-2-L-amino-6-oxoheptanedioate <=> N-Succinyl-LL-2,6-diaminoheptanedioate. N-Succinyl-LL-2,6-diaminoheptanedioate + 2-Oxoglutarate <=> N-Succinyl-2-L-amino-6-oxoheptanedioate + L-Glutamate (R04475, EC 2.6.1.17). Catalysed by acetylornithine/N-succinyldiaminopimelate aminotransferase: ACP2YO_04720, ACP2YO_24250; N-succinyldiaminopimelate aminotransferase: ACP2YO_01285, ACP2YO_28110.
7) N-Succinyl-LL-2,6-diaminoheptanedioate <=> LL-2,6-Diaminoheptanedioate. N-Succinyl-LL-2,6-diaminoheptanedioate + H2O <=> Succinate + LL-2,6-Diaminoheptanedioate (R02734, EC 3.5.1.18). Catalysed by succinyl-diaminopimelate desuccinylase: dapE (ACP2YO_03565), ACP2YO_24160.
8) LL-2,6-Diaminoheptanedioate <=> meso-2,6-Diaminoheptanedioate (R02735, EC 5.1.1.7). Catalysed by diaminopimelate epimerase: dapF (ACP2YO_02175).
9) meso-2,6-Diaminoheptanedioate <=> L-Lysine. meso-2,6-Diaminoheptanedioate <=> L-Lysine + CO2 (R00451, EC 4.1.1.20). Catalysed by diaminopimelate decarboxylase: lysA (ACP2YO_05675).

[Reaction sequence 12]
1) Cob(II)yrinate a,c diamide <=> Adenosyl cobyrinate a,c diamide. 2 ATP + 2 Cob(II)yrinate a,c diamide + [Reduced NADPH---hemoprotein reductase] <=> 2 Triphosphate + 2 Adenosyl cobyrinate a,c diamide + [Oxidized NADPH---hemoprotein reductase] (R12184, EC 2.5.1.17). Catalysed by cob(I)alamin adenosyltransferase: ACP2YO_05630; cob(I)alamin adenosyltransferase: cobO (ACP2YO_03825), cobO (ACP2YO_42565).
2) Adenosyl cobyrinate a,c diamide <=> Adenosyl cobyrinate hexaamide. Adenosyl cobyrinate a,c diamide + 4 L-Glutamine + 4 ATP + 4 H2O <=> Adenosyl cobyrinate hexaamide + 4 L-Glutamate + 4 Orthophosphate + 4 ADP (R05225, EC 6.3.5.10). Catalysed by adenosylcobyric acid synthase: ACP2YO_03820, ACP2YO_42570.
3) Adenosyl cobyrinate hexaamide <=> Adenosyl cobinamide. ATP + Adenosyl cobyrinate hexaamide + (R)-1-Aminopropan-2-ol <=> ADP + Orthophosphate + Adenosyl cobinamide (R07302, EC 6.3.1.10). Catalysed by cobalamin biosynthesis protein CobC: cobD (ACP2YO_03815), cobD (ACP2YO_42610); adenosylcobinamide-phosphate synthase: cbiB (ACP2YO_03810), cbiB (ACP2YO_42575).
4) Adenosyl cobinamide <=> Adenosyl cobinamide phosphate. Adenosyl cobinamide + ATP <=> Adenosyl cobinamide phosphate + ADP (R05221, EC 2.7.1.156). Catalysed by adenosylcobinamide kinase / adenosylcobinamide-phosphate guanylyltransferase: cobU (ACP2YO_03805), cobU (ACP2YO_42580). Alternatively: Adenosyl cobinamide + GTP <=> Adenosyl cobinamide phosphate + GDP (R06558, EC 2.7.1.156). Catalysed by adenosylcobinamide kinase / adenosylcobinamide-phosphate guanylyltransferase: cobU.
  Alternative to steps 3-4: Adenosyl cobyrinate hexaamide <=> Adenosyl cobinamide phosphate. Adenosyl cobyrinate hexaamide + D-1-Aminopropan-2-ol O-phosphate + ATP <=> Adenosyl cobinamide phosphate + ADP + Orthophosphate (R06529, EC 6.3.1.10). Catalysed by cobalamin biosynthesis protein CobC: cobD; adenosylcobinamide-phosphate synthase: cbiB.
5) Adenosyl cobinamide phosphate <=> Adenosine-GDP-cobinamide. Adenosyl cobinamide phosphate + GTP <=> Adenosine-GDP-cobinamide + Diphosphate (R05222, EC 2.7.7.62). Catalysed by adenosylcobinamide kinase / adenosylcobinamide-phosphate guanylyltransferase: cobU.
6) New starting compound: Dimethylbenzimidazole <=> N1-(5-Phospho-alpha-D-ribosyl)-5,6-dimethylbenzimidazole. Nicotinate D-ribonucleotide + Dimethylbenzimidazole <=> Nicotinate + N1-(5-Phospho-alpha-D-ribosyl)-5,6-dimethylbenzimidazole + H+ (R04148, EC 2.4.2.21). Catalysed by nicotinate-nucleotide--dimethylbenzimidazole phosphoribosyltransferase: cobT (ACP2YO_03910), cobT (ACP2YO_12420), cobT (ACP2YO_42495).
7) N1-(5-Phospho-alpha-D-ribosyl)-5,6-dimethylbenzimidazole <=> alpha-Ribazole. N1-(5-Phospho-alpha-D-ribosyl)-5,6-dimethylbenzimidazole + H2O <=> alpha-Ribazole + Orthophosphate (R04594, EC 3.1.3.73). Catalysed by alpha-ribazole phosphatase: ACP2YO_03900, ACP2YO_19035, ACP2YO_42630.
8) Adenosine-GDP-cobinamide + alpha-Ribazole <=> Cobamide coenzyme. Cobamide coenzyme + GMP <=> Adenosine-GDP-cobinamide + alpha-Ribazole (R05223, EC 2.7.8.26). Catalysed by adenosylcobinamide-GDP ribazoletransferase: cobS (ACP2YO_03905), ACP2YO_12415, cobS (ACP2YO_42585).

[Reaction sequence 13]
1) ADP <=> dADP. dADP + Thioredoxin disulfide + H2O <=> Thioredoxin + ADP (R02017, EC 1.17.4.1). Catalysed by ribonucleoside-diphosphate reductase alpha chain: ACP2YO_06030, ACP2YO_26055; ribonucleoside-diphosphate reductase beta chain: ACP2YO_06035.
2) dADP <=> dATP. ATP + dADP <=> ADP + dATP (R01137, EC 2.7.4.6). Catalysed by nucleoside-diphosphate kinase: ndk (ACP2YO_26860).
3) New starting compound: GDP <=> dGDP. dGDP + Thioredoxin disulfide + H2O <=> GDP + Thioredoxin (R02019, EC 1.17.4.1). Catalysed by ribonucleoside-diphosphate reductase alpha chain: ACP2YO_06030, ACP2YO_26055; ribonucleoside-diphosphate reductase beta chain: ACP2YO_06035.
4) dGDP <=> dGTP. ATP + dGDP <=> ADP + dGTP (R01857, EC 2.7.4.6). Catalysed by nucleoside-diphosphate kinase: ndk.
5) New starting compound: CDP <=> dCDP. dCDP + Thioredoxin disulfide + H2O <=> Thioredoxin + CDP (R02024, EC 1.17.4.1). Catalysed by ribonucleoside-diphosphate reductase alpha chain: ACP2YO_06030, ACP2YO_26055; ribonucleoside-diphosphate reductase beta chain: ACP2YO_06035.
6) dCDP <=> dCTP. ATP + dCDP <=> ADP + dCTP (R02326, EC 2.7.4.6). Catalysed by nucleoside-diphosphate kinase: ndk.
7) New starting compound: UDP <=> dUDP. dUDP + Thioredoxin disulfide + H2O <=> Thioredoxin + UDP (R02018, EC 1.17.4.1). Catalysed by ribonucleoside-diphosphate reductase alpha chain: ACP2YO_06030, ACP2YO_26055; ribonucleoside-diphosphate reductase beta chain: ACP2YO_06035.
8) dUDP <=> dUTP. ATP + dUDP <=> ADP + dUTP (R02331, EC 2.7.4.6). Catalysed by nucleoside-diphosphate kinase: ndk.

[Reaction sequence 14]
1) Oxaloacetate <=> Phosphoenolpyruvate. ATP + Oxaloacetate <=> ADP + Phosphoenolpyruvate + CO2 (R00341, EC 4.1.1.49). Catalysed by phosphoenolpyruvate carboxykinase (ATP): ACP2YO_04380, ACP2YO_07600.
2) Phosphoenolpyruvate <=> 2-Phospho-D-glycerate. 2-Phospho-D-glycerate <=> Phosphoenolpyruvate + H2O (R00658, EC 4.2.1.11). Catalysed by enolase 1/2/3: eno (ACP2YO_23525).
3) 2-Phospho-D-glycerate <=> 3-Phospho-D-glycerate (R01518, EC 5.4.2.11). Catalysed by 2,3-bisphosphoglycerate-dependent phosphoglycerate mutase: ACP2YO_00905.
4) 3-Phospho-D-glycerate <=> 3-Phospho-D-glyceroyl phosphate. Reaction R01512 (ACP2YO_43575), as in step 2 of reaction sequence 3.
5) 3-Phospho-D-glyceroyl phosphate <=> D-Glyceraldehyde 3-phosphate. Reaction R01061 (gap), as in step 3 of reaction sequence 3.
6) D-Glyceraldehyde 3-phosphate <=> Glycerone phosphate. Reaction R01015 (tpiA), as in step 4 of reaction sequence 3.
7) Glycerone phosphate + D-Glyceraldehyde 3-phosphate <=> D-Fructose 1,6-bisphosphate. Reaction R01068 (ACP2YO_43585, fba), as in step 5 of reaction sequence 3.
8) D-Fructose 1,6-bisphosphate <=> D-Fructose 6-phosphate. Reaction R00762 (ACP2YO_30145, glpX), as in step 6 of reaction sequence 3.

[Reaction sequence 15]
1) GTP <=> Formamidopyrimidine nucleoside triphosphate. Reaction R00428 (folE), as in step 1 of reaction sequence 5.
2) Formamidopyrimidine nucleoside triphosphate <=> 2,5-Diaminopyrimidine nucleoside triphosphate. Reaction R05046 (folE), as in step 2 of reaction sequence 5.
3) 2,5-Diaminopyrimidine nucleoside triphosphate <=> 2,5-Diamino-6-(5'-triphosphoryl-3',4'-trihydroxy-2'-oxopentyl)-amino-4-oxopyrimidine. Reaction R05048 (folE), as in step 3 of reaction sequence 5.
4) 2,5-Diamino-6-(5'-triphosphoryl-3',4'-trihydroxy-2'-oxopentyl)-amino-4-oxopyrimidine <=> 7,8-Dihydroneopterin 3'-triphosphate. Reaction R04639 (folE), as in step 4 of reaction sequence 5.
5) 7,8-Dihydroneopterin 3'-triphosphate <=> 6-Carboxy-5,6,7,8-tetrahydropterin. 7,8-Dihydroneopterin 3'-triphosphate + H2O <=> 6-Carboxy-5,6,7,8-tetrahydropterin + Acetaldehyde + Triphosphate (R09959, EC 4.1.2.50). Catalysed by 6-pyruvoyltetrahydropterin/6-carboxytetrahydropterin synthase: ACP2YO_10970.
6) 6-Carboxy-5,6,7,8-tetrahydropterin <=> 7-Carboxy-7-carbaguanine. 6-Carboxy-5,6,7,8-tetrahydropterin <=> 7-Carboxy-7-carbaguanine + Ammonia (R10002, EC 4.3.99.3). Catalysed by 7-carboxy-7-deazaguanine synthase: queE (ACP2YO_10975).
7) 7-Carboxy-7-carbaguanine <=> 7-Cyano-7-carbaguanine. 2 ATP + Ammonia + 7-Carboxy-7-carbaguanine <=> 2 AMP + 2 Diphosphate + 7-Cyano-7-carbaguanine (R09978, EC 6.3.4.20). Catalysed by 7-cyano-7-deazaguanine synthase: queC (ACP2YO_24685).
8) 7-Cyano-7-carbaguanine <=> 7-Aminomethyl-7-carbaguanine. 7-Aminomethyl-7-carbaguanine + 2 NADP+ <=> 7-Cyano-7-carbaguanine + 2 NADPH + 2 H+ (R07605, EC 1.7.1.13). Catalysed by 7-cyano-7-deazaguanine reductase: queF (ACP2YO_23515).

[Reaction sequence 16]
1) Phosphoenolpyruvate + D-Erythrose 4-phosphate <=> 2-Dehydro-3-deoxy-D-arabino-heptonate 7-phosphate. Phosphoenolpyruvate + D-Erythrose 4-phosphate + H2O <=> 2-Dehydro-3-deoxy-D-arabino-heptonate 7-phosphate + Orthophosphate (R01826, EC 2.5.1.54). Catalysed by 3-deoxy-7-phosphoheptulonate synthase: ACP2YO_25535, ACP2YO_28350.
2) 2-Dehydro-3-deoxy-D-arabino-heptonate 7-phosphate <=> 3-Dehydroquinate. 2-Dehydro-3-deoxy-D-arabino-heptonate 7-phosphate <=> 3-Dehydroquinate + Orthophosphate (R03083, EC 4.2.3.4). Catalysed by 3-dehydroquinate synthase: aroB (ACP2YO_46945).
3) 3-Dehydroquinate <=> 3-Dehydroshikimate. 3-Dehydroquinate <=> 3-Dehydroshikimate + H2O (R03084, EC 4.2.1.10). Catalysed by 3-dehydroquinate dehydratase II: aroQ (ACP2YO_25910).
4) 3-Dehydroshikimate <=> Shikimate. Shikimate + NADP+ <=> 3-Dehydroshikimate + NADPH + H+ (R02413, EC 1.1.1.25). Catalysed by shikimate dehydrogenase: ACP2YO_06950.
5) Shikimate <=> Shikimate 3-phosphate. ATP + Shikimate <=> ADP + Shikimate 3-phosphate (R02412, EC 2.7.1.71). Catalysed by shikimate kinase: ACP2YO_46950.
6) Shikimate 3-phosphate <=> 5-O-(1-Carboxyvinyl)-3-phosphoshikimate. Phosphoenolpyruvate + Shikimate 3-phosphate <=> Orthophosphate + 5-O-(1-Carboxyvinyl)-3-phosphoshikimate (R03460, EC 2.5.1.19). Catalysed by 3-phosphoshikimate 1-carboxyvinyltransferase: aroA (ACP2YO_00545).
7) 5-O-(1-Carboxyvinyl)-3-phosphoshikimate <=> Chorismate. 5-O-(1-Carboxyvinyl)-3-phosphoshikimate <=> Chorismate + Orthophosphate (R01714, EC 4.2.3.5). Catalysed by chorismate synthase: aroC (ACP2YO_34965).

[Reaction sequence 17 (genes listed for only part of it)]
1) Acetyl-CoA + Oxaloacetate <=> Citrate. Reaction R00351 (gltA, ACP2YO_46915, ACP2YO_46920, prpC), as in step 1 of reaction sequence 4.
2) Citrate <=> cis-Aconitate. Reaction R01325 (acnA), as in step 2 of reaction sequence 4.
3) cis-Aconitate <=> Isocitrate. Reaction R01900 (acnA), as in step 2 of reaction sequence 4.
4) Isocitrate <=> Glyoxylate. Isocitrate <=> Succinate + Glyoxylate (R00479, EC 4.1.3.1). Catalysed by isocitrate/methylisocitrate lyase: ACP2YO_10870.
5) Acetyl-CoA + Glyoxylate <=> (S)-Malate. (S)-Malate + CoA <=> Acetyl-CoA + H2O + Glyoxylate (R00472, EC 2.3.3.9). Catalysed by malate synthase: ACP2YO_05305. Alternatively: L-Malyl-CoA <=> Acetyl-CoA + Glyoxylate (R00473, EC 4.1.3.24). Catalysed by malyl-CoA/(S)-citramalyl-CoA lyase: ACP2YO_42720. Then: L-Malyl-CoA + H2O <=> (S)-Malate + CoA (R10612). No gene is listed for this reaction.
6) (S)-Malate <=> Oxaloacetate. Reaction R00342 (mdh), as in step 10 of reaction sequence 4.

[Reaction sequence 18]
1) L-Aspartate <=> Iminoaspartate. L-Aspartate + Oxygen <=> Iminoaspartate + Hydrogen peroxide (R00481, EC 1.4.3.16). Catalysed by L-aspartate oxidase: ACP2YO_22600. Alternatively: L-Aspartate + NAD+ <=> Iminoaspartate + NADH + H+ (R07410, EC 1.4.1.21). Catalysed by aspartate dehydrogenase: ACP2YO_35205. Alternatively: L-Aspartate + NADP+ <=> Iminoaspartate + NADPH + H+ (R07407, EC 1.4.1.21). Catalysed by aspartate dehydrogenase: ACP2YO_35205.
2) Iminoaspartate <=> Quinolinate. Quinolinate + 2 H2O + Orthophosphate <=> Iminoaspartate + Glycerone phosphate (R04292, EC 2.5.1.72). Catalysed by quinolinate synthase: nadA (ACP2YO_22605).
3) Quinolinate <=> Nicotinate D-ribonucleotide. Nicotinate D-ribonucleotide + Diphosphate + CO2 <=> Quinolinate + 5-Phospho-alpha-D-ribose 1-diphosphate (R03348, EC 2.4.2.19). Catalysed by nicotinate-nucleotide pyrophosphorylase (carboxylating): nadC (ACP2YO_22595).
4) Nicotinate D-ribonucleotide <=> Deamino-NAD+. ATP + Nicotinate D-ribonucleotide <=> Diphosphate + Deamino-NAD+ (R03005, EC 2.7.7.18). Catalysed by nicotinate-nucleotide adenylyltransferase: ACP2YO_02445.
5) Deamino-NAD+ <=> NAD+. ATP + Deamino-NAD+ + Ammonia <=> AMP + Diphosphate + NAD+ (R00189, EC 6.3.1.5). Catalysed by NAD+ synthase: ACP2YO_28340.

[Reaction sequence 19]
1) D-Fructose 6-phosphate <=> D-Glucosamine 6-phosphate. L-Glutamine + D-Fructose 6-phosphate <=> L-Glutamate + D-Glucosamine 6-phosphate (R00768, EC 2.6.1.16). Catalysed by glutamine---fructose-6-phosphate transaminase (isomerizing): glmS (ACP2YO_12250), glmS (ACP2YO_24105).
2) D-Glucosamine 6-phosphate <=> alpha-D-Glucosamine 1-phosphate. alpha-D-Glucosamine 1-phosphate <=> D-Glucosamine 6-phosphate (R02060, EC 5.4.2.10). Catalysed by phosphoglucosamine mutase: glmM (ACP2YO_06975).

The pathway described above: Metabolic pathways - Bradyrhizobium genosp. P
KEGG pathway bgep01100
